Glycerophospholipid metabolism in Bacillus subtilis subsp subtilis str BSP1 (part 2 of 2)
Subsystem of AGORA2 Bacillus subtilis subsp subtilis str BSP1, a genome-scale metabolic model of Bacillus subtilis subsp subtilis str BSP1, version 2.01. It holds 180 reactions and 28 genes.

91. isotetradecanoyl-glycerol-3-phosphate O-acyltransferase (G3PATI14), EC 2.3.1.15
   Glycerol 3-phosphate + proton + fa1coa,Iso-C14:0 CoA Isotetradecanoyl-CoA => 1-isotetradecanoyl-sn-glycerol 3-phosphate (12-methyl-tridecanoyl, iso-C14) + Coenzyme A  (cytosol)
   Genes: A7A1_RS12230 and A7A1_RS11085

92. isotetradecanoyl-1-acylglycerol-3-phosphate O-acyltransferase (ACOAAGPATI14), EC 2.3.1.51
   1-isotetradecanoyl-sn-glycerol 3-phosphate (12-methyl-tridecanoyl, iso-C14) + fa1coa,Iso-C14:0 CoA Isotetradecanoyl-CoA => Coenzyme A + proton + 1,2-diisotetradecanoyl-sn-glycerol 3-phosphate (12-methyl-tridecanoyl, iso-C14)  (cytosol)
   Genes: A7A1_RS15625

93. isotetradecanoyl-phosphatidate cytidylyltransferase (DASYNI14), EC 2.7.7.41
   CTP + proton + 1,2-diisotetradecanoyl-sn-glycerol 3-phosphate (12-methyl-tridecanoyl, iso-C14) => CDP-1,2-diisotetradecanoylglycerol (12-methyl-tridecanoyl, iso-C14) + Diphosphate  (cytosol)
   Genes: A7A1_RS11895

94. isotetradecanoyl-CDPdiacylglycerolsn-glycerol-3-phosphate 3-phosphatidyltransferase (PGSAI14), EC 2.7.8.5
   CDP-1,2-diisotetradecanoylglycerol (12-methyl-tridecanoyl, iso-C14) + Glycerol 3-phosphate => CMP + proton + Phosphatidylglycerophosphate (12-methyltridecanoyl, iso-C14)  (cytosol)
   Genes: A7A1_RS11710

95. isotetradecanoyl-CDPdiacylglycerol-serine O-phosphatidyltransferase (PSSAI14), EC 2.7.8.8
   CDP-1,2-diisotetradecanoylglycerol (12-methyl-tridecanoyl, iso-C14) + L-serine => CMP + proton + Phosphatidylserine (12-methyl-tridecanoyl, iso-C14)  (cytosol)
   Genes: A7A1_RS19430

96. isotetradecanoyl-phosphatidylserine decarboxylase (PSDI14), EC 4.1.1.65
   proton + Phosphatidylserine (12-methyl-tridecanoyl, iso-C14) => Carbon dioxide + Phosphatidylethanolamine (12-methyl-tridecanoyl, iso-C14)  (cytosol)
   Genes: A7A1_RS19420

97. isopentadecanoyl-glycerol-3-phosphate O-acyltransferase (G3PATI15), EC 2.3.1.15
   Glycerol 3-phosphate + proton + fa3coa,Iso-C15:0 CoA Isopentadecanoyl-CoA => 1-isopentadecanoyl-sn-glycerol 3-phosphate (13-methyl-tetradecanoyl, iso-C15) + Coenzyme A  (cytosol)
   Genes: A7A1_RS11085 and A7A1_RS12230

98. isopentadecanoyl-1-acylglycerol-3-phosphate O-acyltransferase (ACOAAGPATI15), EC 2.3.1.51
   1-isopentadecanoyl-sn-glycerol 3-phosphate (13-methyl-tetradecanoyl, iso-C15) + fa3coa,Iso-C15:0 CoA Isopentadecanoyl-CoA => Coenzyme A + proton + 1,2-diisopentadecanoyl-sn-glycerol 3-phosphate (13-methyl-tetradecanoyl, iso-C15)  (cytosol)
   Genes: A7A1_RS15625

99. isopentadecanoyl-phosphatidate cytidylyltransferase (DASYNI15), EC 2.7.7.41
   CTP + proton + 1,2-diisopentadecanoyl-sn-glycerol 3-phosphate (13-methyl-tetradecanoyl, iso-C15) => CDP-1,2-diisopentadecanoylglycerol (13-methyl-tetradecanoyl, iso-C15) + Diphosphate  (cytosol)
   Genes: A7A1_RS11895

100. isopentadecanoyl-CDPdiacylglycerolsn-glycerol-3-phosphate 3-phosphatidyltransferase (PGSAI15), EC 2.7.8.5
   CDP-1,2-diisopentadecanoylglycerol (13-methyl-tetradecanoyl, iso-C15) + Glycerol 3-phosphate => CMP + proton + Phosphatidylglycerophosphate (13-methyltetradecanoyl, iso-C15)  (cytosol)
   Genes: A7A1_RS11710

101. isopentadecanoyl-CDPdiacylglycerol-serine O-phosphatidyltransferase (PSSAI15), EC 2.7.8.8
   CDP-1,2-diisopentadecanoylglycerol (13-methyl-tetradecanoyl, iso-C15) + L-serine => CMP + proton + Phosphatidylserine (13-methyl-tetradecanoyl, iso-C15)  (cytosol)
   Genes: A7A1_RS19430

102. isopentadecanoyl-phosphatidylserine decarboxylase (PSDI15), EC 4.1.1.65
   proton + Phosphatidylserine (13-methyl-tetradecanoyl, iso-C15) => Carbon dioxide + Phosphatidylethanolamine (13-methyl-tetradecanoyl, iso-C15)  (cytosol)
   Genes: A7A1_RS19420

103. isohexadecanoyl-glycerol-3-phosphate O-acyltransferase (G3PATI16), EC 2.3.1.15
   Glycerol 3-phosphate + proton + fa6coa,Iso-C16:0 CoA Isohexadecanoyl-CoA => 1-isohexadecanoyl-sn-glycerol 3-phosphate (14-methyl-pentadecanoyl, iso-C16) + Coenzyme A  (cytosol)
   Genes: A7A1_RS11085 and A7A1_RS12230

104. isohexadecanoyl-1-acylglycerol-3-phosphate O-acyltransferase (ACOAAGPATI16), EC 2.3.1.51
   1-isohexadecanoyl-sn-glycerol 3-phosphate (14-methyl-pentadecanoyl, iso-C16) + fa6coa,Iso-C16:0 CoA Isohexadecanoyl-CoA => Coenzyme A + proton + 1,2-diisohexadecanoyl-sn-glycerol 3-phosphate (14-methyl-pentadecanoyl, iso-C16)  (cytosol)
   Genes: A7A1_RS15625

105. isohexadecanoyl-phosphatidate cytidylyltransferase (DASYNI16), EC 2.7.7.41
   CTP + proton + 1,2-diisohexadecanoyl-sn-glycerol 3-phosphate (14-methyl-pentadecanoyl, iso-C16) => CDP-1,2-diisohexadecanoylglycerol (14-methyl-pentadecanoyl, iso-C16) + Diphosphate  (cytosol)
   Genes: A7A1_RS11895

106. isohexadecanoyl-CDPdiacylglycerolsn-glycerol-3-phosphate 3-phosphatidyltransferase (PGSAI16), EC 2.7.8.5
   CDP-1,2-diisohexadecanoylglycerol (14-methyl-pentadecanoyl, iso-C16) + Glycerol 3-phosphate => CMP + proton + Phosphatidylglycerophosphate (14-methylpentadecanoyl, iso-C16)  (cytosol)
   Genes: A7A1_RS11710

107. isohexadecanoyl-CDPdiacylglycerol-serine O-phosphatidyltransferase (PSSAI16), EC 2.7.8.8
   CDP-1,2-diisohexadecanoylglycerol (14-methyl-pentadecanoyl, iso-C16) + L-serine => CMP + proton + Phosphatidylserine (14-methyl-pentadecanoyl, iso-C16)  (cytosol)
   Genes: A7A1_RS19430

108. isohexadecanoyl-phosphatidylserine decarboxylase (PSDI16), EC 4.1.1.65
   proton + Phosphatidylserine (14-methyl-pentadecanoyl, iso-C16) => Carbon dioxide + Phosphatidylethanolamine (14-methyl-pentadecanoyl, iso-C16)  (cytosol)
   Genes: A7A1_RS19420

109. isoheptadecanoyl-glycerol-3-phosphate O-acyltransferase (G3PATI17), EC 2.3.1.15
   Glycerol 3-phosphate + fa11coa, Iso-C17:0 CoA Isoheptadecanoyl-CoA => 1-isoheptadecanoyl-sn-glycerol 3-phosphate (15-methyl-hexadecanoyl, iso-C17) + Coenzyme A  (cytosol)
   Genes: A7A1_RS11085 and A7A1_RS12230

110. isoheptadecanoyl-1-acylglycerol-3-phosphate O-acyltransferase (ACOAAGPATI17), EC 2.3.1.51
   1-isoheptadecanoyl-sn-glycerol 3-phosphate (15-methyl-hexadecanoyl, iso-C17) + fa11coa, Iso-C17:0 CoA Isoheptadecanoyl-CoA => Coenzyme A + 1,2-diisoheptadecanoyl-sn-glycerol 3-phosphate (15-methyl-hexadecanoyl, iso-C17)  (cytosol)
   Genes: A7A1_RS15625

111. isoheptadecanoyl-phosphatidate cytidylyltransferase (DASYNI17), EC 2.7.7.41
   CTP + proton + 1,2-diisoheptadecanoyl-sn-glycerol 3-phosphate (15-methyl-hexadecanoyl, iso-C17) => CDP-1,2-diisoheptadecanoylglycerol (15-methyl-hexadecanoyl, iso-C17) + Diphosphate  (cytosol)
   Genes: A7A1_RS11895

112. isoheptadecanoyl-CDPdiacylglycerolsn-glycerol-3-phosphate 3-phosphatidyltransferase (PGSAI17), EC 2.7.8.5
   CDP-1,2-diisoheptadecanoylglycerol (15-methyl-hexadecanoyl, iso-C17) + Glycerol 3-phosphate => CMP + proton + Phosphatidylglycerophosphate (15-methyl-hexadecanoyl, iso-C17)  (cytosol)
   Genes: A7A1_RS11710

113. isoheptadecanoyl-Phosphatidylglycerophosphate phosphohydrolase (PGPPI17), EC 3.1.3.27
   Water + Phosphatidylglycerophosphate (15-methyl-hexadecanoyl, iso-C17) => Phosphatidylglycerol (15-methyl-hexadecanoyl, iso-C17) + hydrogenphosphate  (cytosol)

114. isoheptadecanoyl-CDPdiacylglycerol-serine O-phosphatidyltransferase (PSSAI17), EC 2.7.8.8
   CDP-1,2-diisoheptadecanoylglycerol (15-methyl-hexadecanoyl, iso-C17) + L-serine => CMP + proton + Phosphatidylserine (15-methyl-hexadecanoyl, iso-C17)  (cytosol)
   Genes: A7A1_RS19430

115. isoheptadecanoyl-phosphatidylserine decarboxylase (PSDI17), EC 4.1.1.65
   proton + Phosphatidylserine (15-methyl-hexadecanoyl, iso-C17) => Carbon dioxide + Phosphatidylethanolamine (15-methyl-hexadecanoyl, iso-C17)  (cytosol)
   Genes: A7A1_RS19420

116. isoheptadecanoyl-phosphatidic acid phosphatase (PAI17P), EC 3.1.3.4
   Water + 1,2-diisoheptadecanoyl-sn-glycerol 3-phosphate (15-methyl-hexadecanoyl, iso-C17) => 1,2-Diisoheptadecanoyl-sn-glycerol + hydrogenphosphate  (cytosol)

117. isoheptadecanoyl-Diacylglycerol kinase (IHDGK), EC 2.7.1.107
   1,2-Diisoheptadecanoyl-sn-glycerol + ATP => ADP + proton + 1,2-diisoheptadecanoyl-sn-glycerol 3-phosphate (15-methyl-hexadecanoyl, iso-C17)  (cytosol)
   Genes: A7A1_RS08190

118. glycerol-3-phosphate cytidylyltransferase (G3PCT), EC 2.7.7.39
   CTP + Glycerol 3-phosphate + proton => CDPglycerol + Diphosphate  (cytosol)

119. Glycerol-3-Phosphate Dehydrogenase (NAD) (G3PD1), EC 1.1.1.94
   Glycerol 3-phosphate + Nicotinamide adenine dinucleotide <=> Dihydroxyacetone phosphate + proton + Nicotinamide adenine dinucleotide - reduced  (cytosol)
   Genes: A7A1_RS09490

120. Alkaline Phosphatase (ALKP), EC 3.1.3.1
   Dihydroxyacetone phosphate + Water => glycerone + hydrogenphosphate  (cytosol)
   Genes: A7A1_RS15690 or A7A1_RS17625

121. glycerol-3-phosphate dehydrogenase (NADP) (G3PD2), EC 1.1.1.94
   Glycerol 3-phosphate + Nicotinamide adenine dinucleotide phosphate => Dihydroxyacetone phosphate + proton + Nicotinamide adenine dinucleotide phosphate - reduced  (cytosol)
   Genes: A7A1_RS09490

122. glycerol-3-phosphate dehydrogenase (ubiquinone-8) (G3PD5), EC 1.1.99.5
   Glycerol 3-phosphate + Ubiquinone-8 => Dihydroxyacetone phosphate + Ubiquinol-8  (cytosol)
   Genes: A7A1_RS15745

123. glycerol-3-phosphate dehydrogenase (menaquinone-8) (G3PD6), EC 1.1.99.5
   Glycerol 3-phosphate + Menaquinone 8 => Dihydroxyacetone phosphate + Menaquinol 8  (cytosol)
   Genes: A7A1_RS15745

124. glycerol-3-phosphate dehydrogenase (demethylmenaquinone-8) (G3PD7), EC 1.1.99.5
   2-Demethylmenaquinone 8 + Glycerol 3-phosphate => 2-Demethylmenaquinol 8 + Dihydroxyacetone phosphate  (cytosol)
   Genes: A7A1_RS15745

125. glycerol 3 phosphate dehydrogenase FAD irreversible (G3PD8i)
   Flavin adenine dinucleotide oxidized + Glycerol 3-phosphate => Dihydroxyacetone phosphate + Flavin adenine dinucleotide reduced  (cytosol)
   Genes: A7A1_RS15745

126. Phosphatidylserine syntase (n-C18:0) (PSSA180), EC 2.7.8.8
   CDP-1,2-dioctadecanoylglycerol + L-serine => CMP + proton + phosphatidylserine (dioctadecanoyl, n-C18:0)  (cytosol)
   Genes: A7A1_RS19430

127. Phosphatidylserine decarboxylase (n-C18:0) (PSD180), EC 4.1.1.65
   proton + phosphatidylserine (dioctadecanoyl, n-C18:0) => Carbon dioxide + phosphatidylethanolamine (dioctadecanoyl, n-C18:0)  (cytosol)
   Genes: A7A1_RS19420

128. anteisopentadecanoyl-UDP-glucosyltransferase (monoglucosyl) (AIPDUDPMG)
   1,2-Dianteisopentadecanoyl-sn-glycerol + UDPglucose <=> proton + Monoglucosyl-1,2 dianteisopentadecanoylglycerol + UDP  (cytosol)
   Genes: A7A1_RS13575 or A7A1_RS09965

129. anteisopentadecanoyl-UDP-glucosyltransferase (diglucosyl) (AIPDUDPG)
   Monoglucosyl-1,2 dianteisopentadecanoylglycerol + UDPglucose <=> Diglucosyl-1,2 dianteisopentadecanoylglycerol + proton + UDP  (cytosol)
   Genes: A7A1_RS09965 or A7A1_RS13575

130. apolipoprotein N acyl transferase (APAT), EC 2.3.1.-
   Acetyl-CoA + Water + 2,3,4,5-Tetrahydrodipicolinate <=> N Acetyl L 2 amino 6 oxopimelate + Coenzyme A  (cytosol)
   Genes: A7A1_RS13115

131. 6-carboxyhexanoate-CoA ligase (CHCOAL), EC 6.2.1.14
   ATP + Coenzyme A + Pimelate => AMP + Pimeloyl-CoA + Diphosphate  (cytosol)
   Genes: A7A1_RS05815

132. diacylglycerol kinase (n-C12:0) (DAGK120), EC 2.7.1.107
   1,2-Diacyl-sn-glycerol (didodecanoyl, n-C12:0) + ATP => ADP + proton + 1,2-didodecanoyl-sn-glycerol 3-phosphate  (cytosol)
   Genes: A7A1_RS08190

133. diacylglycerol kinase (n-C14:0) (DAGK140), EC 2.7.1.107
   1,2-Diacyl-sn-glycerol (ditetradecanoyl, n-C14:0) + ATP => ADP + proton + 1,2-ditetradecanoyl-sn-glycerol 3-phosphate  (cytosol)
   Genes: A7A1_RS08190

134. diacylglycerol kinase (n-C14:1) (DAGK141), EC 2.7.1.107
   1,2-Diacyl-sn-glycerol (ditetradec-7-enoyl, n-C14:1) + ATP => ADP + proton + 1,2-ditetradec-7-enoyl-sn-glycerol 3-phosphate  (cytosol)
   Genes: A7A1_RS08190

135. diacylglycerol kinase (n-C16:0) (DAGK160), EC 2.7.1.107
   1,2-Diacyl-sn-glycerol (dihexadecanoyl, n-C16:0) + ATP => ADP + proton + 1,2-dihexadecanoyl-sn-glycerol 3-phosphate  (cytosol)
   Genes: A7A1_RS08190

136. diacylglycerol kinase (n-C16:1) (DAGK161), EC 2.7.1.107
   1,2-Diacyl-sn-glycerol (dihexadec-9-enoyl, n-C16:1) + ATP => ADP + proton + 1,2-dihexadec-9-enoyl-sn-glycerol 3-phosphate  (cytosol)
   Genes: A7A1_RS08190

137. diacylglycerol kinase (n-C18:0) (DAGK180), EC 2.7.1.107
   1,2-Diacyl-sn-glycerol (dioctadecanoyl, n-C18:0) + ATP => ADP + proton + 1,2-dioctadecanoyl-sn-glycerol 3-phosphate  (cytosol)
   Genes: A7A1_RS08190

138. diacylglycerol kinase (n-C18:1) (DAGK181), EC 2.7.1.107
   1,2-Diacyl-sn-glycerol (dioctadec-11-enoyl, n-C18:1) + ATP => ADP + proton + 1,2-dioctadec-11-enoyl-sn-glycerol 3-phosphate  (cytosol)
   Genes: A7A1_RS08190

139. Glycerophosphodiester Phosphodiesterase (Glycerophosphocholine) (GPDDA1), EC 3.1.4.2, 3.1.4.46
   sn-Glycero-3-phosphocholine + Water => Choline + Glycerol 3-phosphate + proton  (cytosol)
   Genes: (A7A1_RS08785 or A7A1_RS15590) or A7A1_RS19505

140. anteisopentadecanoyl-Diacylglycerol kinase (IAPDGK), EC 2.7.1.107
   1,2-Dianteisopentadecanoyl-sn-glycerol + ATP => ADP + proton + 1,2-dianteisopentadecanoyl-sn-glycerol 3-phosphate (12-methyl-tetradecanoyl, anteiso-C15)  (cytosol)
   Genes: A7A1_RS08190

141. isohexadecanoyl-Diacylglycerol kinase (IHXDGK), EC 2.7.1.107
   1,2-Diisohexadecanoyl-sn-glycerol + ATP => ADP + proton + 1,2-diisohexadecanoyl-sn-glycerol 3-phosphate (14-methyl-pentadecanoyl, iso-C16)  (cytosol)
   Genes: A7A1_RS08190

142. isopentadecanoyl-Diacylglycerol kinase (IPDGK), EC 2.7.1.107
   1,2-Diisopentadecanoyl-sn-glycerol + ATP => ADP + proton + 1,2-diisopentadecanoyl-sn-glycerol 3-phosphate (13-methyl-tetradecanoyl, iso-C15)  (cytosol)
   Genes: A7A1_RS08190

143. isotetradecanoyl-Diacylglycerol kinase (ITDGK), EC 2.7.1.107
   1,2-Diisotetradecanoyl-sn-glycerol + ATP => ADP + proton + 1,2-diisotetradecanoyl-sn-glycerol 3-phosphate (12-methyl-tridecanoyl, iso-C14)  (cytosol)
   Genes: A7A1_RS08190

144. Lysophospholipase L1 (2-acylglycerophosphoethanolamine, n-C12:0) (LPLIPAL1E120), EC 3.1.1.5
   1-Acyl-sn-glycero-3-phosphoethanolamine (n-C12:0) + Water => laurate + sn-Glycero-3-phosphoethanolamine + proton  (cytosol)
   Genes: A7A1_RS05675

145. Glycerophosphodiester phosphodiesterase (Glycerophosphoethanolamine) (GPDDA2), EC 3.1.4.46
   sn-Glycero-3-phosphoethanolamine + Water => Ethanolamine + Glycerol 3-phosphate + proton  (cytosol)
   Genes: (A7A1_RS15590 or A7A1_RS08785) or A7A1_RS19505

146. Lysophospholipase L1 (2-acylglycerophosphoethanolamine, n-C14:0) (LPLIPAL1E140), EC 3.1.1.5
   1-Acyl-sn-glycero-3-phosphoethanolamine (n-C14:0) + Water => sn-Glycero-3-phosphoethanolamine + proton + tetradecanoate (n-C14:0)  (cytosol)
   Genes: A7A1_RS05675

147. Lysophospholipase L1 (2-acylglycerophosphoethanolamine, n-C14:1) (LPLIPAL1E141), EC 3.1.1.5
   1-Acyl-sn-glycero-3-phosphoethanolamine (n-C14:1) + Water => sn-Glycero-3-phosphoethanolamine + proton + tetradecenoate (n-C14:1)  (cytosol)
   Genes: A7A1_RS05675

148. Lysophospholipase L1 (2-acylglycerophosphoethanolamine, n-C16:0) (LPLIPAL1E160), EC 3.1.1.5
   1-Acyl-sn-glycero-3-phosphoethanolamine (n-C16:0) + Water => sn-Glycero-3-phosphoethanolamine + proton + Hexadecanoate (n-C16:0)  (cytosol)
   Genes: A7A1_RS05675

149. Lysophospholipase L1 (2-acylglycerophosphoethanolamine, n-C16:1) (LPLIPAL1E161), EC 3.1.1.5
   1-Acyl-sn-glycero-3-phosphoethanolamine (n-C16:1) + Water => sn-Glycero-3-phosphoethanolamine + proton + Hexadecenoate (n-C16:1)  (cytosol)
   Genes: A7A1_RS05675

150. Lysophospholipase L1 (2-acylglycerophosphoethanolamine, n-C18:0) (LPLIPAL1E180), EC 3.1.1.5
   1-Acyl-sn-glycero-3-phosphoethanolamine (n-C18:0) + Water => sn-Glycero-3-phosphoethanolamine + proton + octadecanoate (n-C18:0)  (cytosol)
   Genes: A7A1_RS05675

151. Lysophospholipase L1 (2-acylglycerophosphoethanolamine, n-C18:1) (LPLIPAL1E181), EC 3.1.1.5
   1-Acyl-sn-glycero-3-phosphoethanolamine (n-C18:1) + Water => sn-Glycero-3-phosphoethanolamine + proton + octadecenoate (n-C18:1)  (cytosol)
   Genes: A7A1_RS05675

152. Lysophospholipase L1 (2-acylglycerophosphoglycerol, n-C12:0) (LPLIPAL1G120), EC 3.1.1.5
   1-Acyl-sn-glycero-3-phosphoglycerol (n-C12:0) + Water => laurate + Glycerophosphoglycerol + proton  (cytosol)
   Genes: A7A1_RS05675

153. Glycerophosphodiester phosphodiesterase (Glycerophosphoglycerol) (GPDDA4), EC 3.1.4.46
   Glycerophosphoglycerol + Water => Glycerol 3-phosphate + Glycerol + proton  (cytosol)
   Genes: (A7A1_RS08785 or A7A1_RS15590) or A7A1_RS19505

154. Lysophospholipase L1 (2-acylglycerophosphoglycerol, n-C14:0) (LPLIPAL1G140), EC 3.1.1.5
   1-Acyl-sn-glycero-3-phosphoglycerol (n-C14:0) + Water => Glycerophosphoglycerol + proton + tetradecanoate (n-C14:0)  (cytosol)
   Genes: A7A1_RS05675

155. Lysophospholipase L1 (2-acylglycerophosphoglycerol, n-C14:1) (LPLIPAL1G141), EC 3.1.1.5
   1-Acyl-sn-glycero-3-phosphoglycerol (n-C14:1) + Water => Glycerophosphoglycerol + proton + tetradecenoate (n-C14:1)  (cytosol)
   Genes: A7A1_RS05675

156. Lysophospholipase L1 (2-acylglycerophosphoglycerol, n-C16:0) (LPLIPAL1G160), EC 3.1.1.5
   1-Acyl-sn-glycero-3-phosphoglycerol (n-C16:0) + Water => Glycerophosphoglycerol + proton + Hexadecanoate (n-C16:0)  (cytosol)
   Genes: A7A1_RS05675

157. Lysophospholipase L1 (2-acylglycerophosphoglycerol, n-C16:1) (LPLIPAL1G161), EC 3.1.1.5
   1-Acyl-sn-glycero-3-phosphoglycerol (n-C16:1) + Water => Glycerophosphoglycerol + proton + Hexadecenoate (n-C16:1)  (cytosol)
   Genes: A7A1_RS05675

158. Lysophospholipase L1 (2-acylglycerophosphoglycerol, n-C18:0) (LPLIPAL1G180), EC 3.1.1.5
   1-Acyl-sn-glycero-3-phosphoglycerol (n-C18:0) + Water => Glycerophosphoglycerol + proton + octadecanoate (n-C18:0)  (cytosol)
   Genes: A7A1_RS05675

159. Lysophospholipase L1 (2-acylglycerophosphoglycerol, n-C18:1) (LPLIPAL1G181), EC 3.1.1.5
   1-Acyl-sn-glycero-3-phosphoglycerol (n-C18:1) + Water => Glycerophosphoglycerol + proton + octadecenoate (n-C18:1)  (cytosol)
   Genes: A7A1_RS05675

160. Lysophospholipase L2 (2-acylglycerophosphotidate, n-C12:0) (LPLIPAL2A120), EC 3.1.1.5
   2-dodecanoyl-sn-glycerol 3-phosphate + Water => laurate + Glycerol 3-phosphate + 2 proton  (cytosol)
   Genes: A7A1_RS05675

161. Lysophospholipase L2 (2-acylglycerophosphotidate, n-C14:0) (LPLIPAL2A140), EC 3.1.1.5
   2-tetradecanoyl-sn-glycerol 3-phosphate + Water => Glycerol 3-phosphate + 2 proton + tetradecanoate (n-C14:0)  (cytosol)
   Genes: A7A1_RS05675

162. Lysophospholipase L2 (2-acylglycerophosphotidate, n-C14:1) (LPLIPAL2A141), EC 3.1.1.5
   2-tetradec-7-enoyl-sn-glycerol 3-phosphate + Water => Glycerol 3-phosphate + 2 proton + tetradecenoate (n-C14:1)  (cytosol)
   Genes: A7A1_RS05675

163. Lysophospholipase L2 (2-acylglycerophosphotidate, n-C16:0) (LPLIPAL2A160), EC 3.1.1.5
   2-hexadecanoyl-sn-glycerol 3-phosphate + Water => Glycerol 3-phosphate + 2 proton + Hexadecanoate (n-C16:0)  (cytosol)
   Genes: A7A1_RS05675

164. Lysophospholipase L2 (2-acylglycerophosphotidate, n-C16:1) (LPLIPAL2A161), EC 3.1.1.5
   2-hexadec-9-enoyl-sn-glycerol 3-phosphate + Water => Glycerol 3-phosphate + 2 proton + Hexadecenoate (n-C16:1)  (cytosol)
   Genes: A7A1_RS05675

165. Lysophospholipase L2 (2-acylglycerophosphotidate, n-C18:0) (LPLIPAL2A180), EC 3.1.1.5
   2-octadecanoyl-sn-glycerol 3-phosphate + Water => Glycerol 3-phosphate + 2 proton + octadecanoate (n-C18:0)  (cytosol)
   Genes: A7A1_RS05675

166. Lysophospholipase L2 (2-acylglycerophosphotidate, n-C18:1) (LPLIPAL2A181), EC 3.1.1.5
   2-octadec-11-enoyl-sn-glycerol 3-phosphate + Water => Glycerol 3-phosphate + 2 proton + octadecenoate (n-C18:1)  (cytosol)
   Genes: A7A1_RS05675

167. Lysophospholipase L2 (2-acylglycerophosphoethanolamine, n-C12:0) (LPLIPAL2E120), EC 3.1.1.5
   2-Acyl-sn-glycero-3-phosphoethanolamine (n-C12:0) + Water => laurate + sn-Glycero-3-phosphoethanolamine + proton  (cytosol)
   Genes: A7A1_RS05675

168. Lysophospholipase L2 (2-acylglycerophosphoethanolamine, n-C14:0) (LPLIPAL2E140), EC 3.1.1.5
   2-Acyl-sn-glycero-3-phosphoethanolamine (n-C14:0) + Water => sn-Glycero-3-phosphoethanolamine + proton + tetradecanoate (n-C14:0)  (cytosol)
   Genes: A7A1_RS05675

169. Lysophospholipase L2 (2-acylglycerophosphoethanolamine, n-C14:1) (LPLIPAL2E141), EC 3.1.1.5
   2-Acyl-sn-glycero-3-phosphoethanolamine (n-C14:1) + Water => sn-Glycero-3-phosphoethanolamine + proton + tetradecenoate (n-C14:1)  (cytosol)
   Genes: A7A1_RS05675

170. Lysophospholipase L2 (2-acylglycerophosphoethanolamine, n-C16:0) (LPLIPAL2E160), EC 3.1.1.5
   2-Acyl-sn-glycero-3-phosphoethanolamine (n-C16:0) + Water => sn-Glycero-3-phosphoethanolamine + proton + Hexadecanoate (n-C16:0)  (cytosol)
   Genes: A7A1_RS05675

171. Lysophospholipase L2 (2-acylglycerophosphoethanolamine, n-C16:1) (LPLIPAL2E161), EC 3.1.1.5
   2-Acyl-sn-glycero-3-phosphoethanolamine (n-C16:1) + Water => sn-Glycero-3-phosphoethanolamine + proton + Hexadecenoate (n-C16:1)  (cytosol)
   Genes: A7A1_RS05675

172. Lysophospholipase L2 (2-acylglycerophosphoethanolamine, n-C18:0) (LPLIPAL2E180), EC 3.1.1.5
   2-Acyl-sn-glycero-3-phosphoethanolamine (n-C18:0) + Water => sn-Glycero-3-phosphoethanolamine + proton + octadecanoate (n-C18:0)  (cytosol)
   Genes: A7A1_RS05675

173. Lysophospholipase L2 (2-acylglycerophosphoethanolamine, n-C18:1) (LPLIPAL2E181), EC 3.1.1.5
   2-Acyl-sn-glycero-3-phosphoethanolamine (n-C18:1) + Water => sn-Glycero-3-phosphoethanolamine + proton + octadecenoate (n-C18:1)  (cytosol)
   Genes: A7A1_RS05675

174. Lysophospholipase L2 (2-acylglycerophosphoglycerol, n-C12:0) (LPLIPAL2G120), EC 3.1.1.5
   2-Acyl-sn-glycero-3-phosphoglycerol (n-C12:0) + Water => laurate + Glycerophosphoglycerol + proton  (cytosol)
   Genes: A7A1_RS05675

175. Lysophospholipase L2 (2-acylglycerophosphoglycerol, n-C14:0) (LPLIPAL2G140), EC 3.1.1.5
   2-Acyl-sn-glycero-3-phosphoglycerol (n-C14:0) + Water => Glycerophosphoglycerol + proton + tetradecanoate (n-C14:0)  (cytosol)
   Genes: A7A1_RS05675

176. Lysophospholipase L2 (2-acylglycerophosphoglycerol, n-C14:1) (LPLIPAL2G141), EC 3.1.1.5
   2-Acyl-sn-glycero-3-phosphoglycerol (n-C14:1) + Water => Glycerophosphoglycerol + proton + tetradecenoate (n-C14:1)  (cytosol)
   Genes: A7A1_RS05675

177. Lysophospholipase L2 (2-acylglycerophosphoglycerol, n-C16:0) (LPLIPAL2G160), EC 3.1.1.5
   2-Acyl-sn-glycero-3-phosphoglycerol (n-C16:0) + Water => Glycerophosphoglycerol + proton + Hexadecanoate (n-C16:0)  (cytosol)
   Genes: A7A1_RS05675

178. Lysophospholipase L2 (2-acylglycerophosphoglycerol, n-C16:1) (LPLIPAL2G161), EC 3.1.1.5
   2-Acyl-sn-glycero-3-phosphoglycerol (n-C16:1) + Water => Glycerophosphoglycerol + proton + Hexadecenoate (n-C16:1)  (cytosol)
   Genes: A7A1_RS05675

179. Lysophospholipase L2 (2-acylglycerophosphoglycerol, n-C18:0) (LPLIPAL2G180), EC 3.1.1.5
   2-Acyl-sn-glycero-3-phosphoglycerol (n-C18:0) + Water => Glycerophosphoglycerol + proton + octadecanoate (n-C18:0)  (cytosol)
   Genes: A7A1_RS05675

180. Lysophospholipase L2 (2-acylglycerophosphoglycerol, n-C18:1) (LPLIPAL2G181), EC 3.1.1.5
   2-Acyl-sn-glycero-3-phosphoglycerol (n-C18:1) + Water => Glycerophosphoglycerol + proton + octadecenoate (n-C18:1)  (cytosol)
   Genes: A7A1_RS05675